One subsystem of AGORA2 Escherichia coli TW07793, a genome-scale metabolic model of Escherichia coli TW07793, version 2.01: 28 reactions and 17 genes.

reaction | equation | compartment | EC | gene rule | PMID
oxidoreductase | 2-Octaprenyl-3-methyl-6-methoxy-1,4-benzoquinone + NADPH + O2 → H2O + NADP+ + 2-Octaprenyl-3-methyl-5-hydroxy-6-methoxy-1,4-benzoquinone | cytosol | 1.14.13.- | 869693.5.3735_16.peg | -
3-demethylubiquinone-9 3-o-methyltransferase | S-Adenosyl-L-methionine + 2-Octaprenyl-3-methyl-5-hydroxy-6-methoxy-1,4-benzoquinone ⇌ S-Adenosyl-L-homocysteine + Ubiquinone-8 | cytosol | 2.1.1.64 | 869693.5.1516_11.peg or 869693.5.1516_11.peg | -
S-adenosylmethione,2-demthylmenaquinone methyltransferase (menaquinone 7) | S-Adenosyl-L-homocysteine + Menaquinol 7 + NADP+ → 2-Demethylmenaquinone 7 + S-Adenosyl-L-methionine + NADPH | cytosol | - | - | -
1,4-dihydroxy-2-naphthoate polyprenyltransferase | 2-Demethylmenaquinone 7 + CO2 + NADH + Diphosphate → 1,4-Dihydroxy-2-naphthoate + all-trans-Heptaprenyl diphosphate + NAD+ | cytosol | 2.5.1.74 | - | -
1,4-dihydroxy-2-naphthoate octaprenyltransferase | 1,4-Dihydroxy-2-naphthoate + all-trans-Octaprenyl diphosphate → 2-Demethylmenaquinone 8 + CO2 + H+ + Diphosphate | cytosol | - | 869693.5.2526.peg | -
S-adenosylmethione:2-demthylmenaquinone methyltransferase (menaquinone 8) | 2-Demethylmenaquinone 8 + S-Adenosyl-L-methionine ⇌ S-Adenosyl-L-homocysteine + H+ + Menaquinone 8 | cytosol | - | 869693.5.1313.peg | -
1,4-dihydroxy-2-naphthoate octaprenyltransferase | 1,4-Dihydroxy-2-naphthoate + H+ + all-trans-Octaprenyl diphosphate → 2-Demethylmenaquinol 8 + CO2 + Diphosphate | cytosol | 2.5.1.74 | - | -
S-adenosylmethione:2-demthylmenaquinole methyltransferase (menaquinone 8) | 2-Demethylmenaquinol 8 + S-Adenosyl-L-methionine → S-Adenosyl-L-homocysteine + H+ + Menaquinol 8 | cytosol | 2.1.1.163 | - | -
3-Dimethylubiquinonol 3-methyltransferase | 2-Octaprenyl-3-methyl-5-hydroxy-6-methoxy-1,4-benzoquinol + S-Adenosyl-L-methionine → S-Adenosyl-L-homocysteine + H+ + Ubiquinol-8 | cytosol | 2.1.1.64 | - | -
2-octaprenyl-6-hydroxyphenol methylase | 2-Octaprenyl-6-hydroxyphenol + S-Adenosyl-L-methionine → 2-Octaprenyl-6-methoxyphenol + S-Adenosyl-L-homocysteine + H+ | cytosol | 2.1.1.222, 2.1.1.64 | 869693.5.1516_11.peg or 869693.5.1516_11.peg | -
2-octaprenyl-6-methoxyphenol hydroxylase | 2-Octaprenyl-6-methoxyphenol + O2 → 2-Octaprenyl-6-methoxy-1,4-benzoquinone + H2O | cytosol | 1.14.13.- | 869693.5.339.peg | -
2-octaprenyl-6-methoxyphenol hydroxylase (anaerobic) | 2-Octaprenyl-6-methoxyphenol + 2 ATP + 3 H2O + NAD+ → 2-Octaprenyl-6-methoxy-1,4-benzoquinol + 2 ADP + 3 H+ + NADH + 2 phosphate | cytosol | 1.14.13.- | - | -
2-Octaprenyl-6-methoxy-benzoquinol methylase | 2-Octaprenyl-6-methoxy-1,4-benzoquinol + S-Adenosyl-L-methionine → 2-Octaprenyl-3-methyl-6-methoxy- 1,4-benzoquinol + S-Adenosyl-L-homocysteine + H+ | cytosol | 2.1.1.201 | - | -
2-Octaprenyl-3-methyl-6-methoxy-1,4-benzoquinol hydroxylase (anaerobic) | 2-Octaprenyl-3-methyl-6-methoxy- 1,4-benzoquinol + 2 ATP + 3 H2O + NAD+ → 2-Octaprenyl-3-methyl-5-hydroxy-6-methoxy-1,4-benzoquinol + 2 ADP + 3 H+ + NADH + 2 phosphate | cytosol | 1.14.13.- | - | -
Chorismate pyruvate lyase | chorismate → 4-hydroxybenzoate + Pyruvate | cytosol | 4.1.3.40 | 869693.5.2642_1.peg | -
Hydroxybenzoate octaprenyltransferase | 4-hydroxybenzoate + all-trans-Octaprenyl diphosphate → 3-Octaprenyl-4-hydroxybenzoate + Diphosphate | cytosol | 2.5.1.39 | 869693.5.2643_4.peg | -
Octaprenyl-hydroxybenzoate decarboxylase | 3-Octaprenyl-4-hydroxybenzoate + H+ → 2-Octaprenylphenol + CO2 | cytosol | 4.1.1.- | 869693.5.1321_6.peg | -
R04987 | 2-Octaprenylphenol + H+ + NADPH + O2 → 2-Octaprenyl-6-hydroxyphenol + H2O + NADP+ | cytosol | 1.14.13.- | 869693.5.338.peg | -
2-Octaprenylphenol hydroxylase (anaerobic) | 2-Octaprenylphenol + 2 ATP + 3 H2O + NAD+ → 2-Octaprenyl-6-hydroxyphenol + 2 ADP + 3 H+ + NADH + 2 phosphate | cytosol | - | - | -
2 succinyl 6 hydroxy 2 4 cyclohexadiene 1 carboxylate synthase | 2-Oxoglutarate + H+ + Isochorismate ⇌ 2-Succinyl-6-hydroxy-2,4-cyclohexadiene-1-carboxylate + CO2 + Pyruvate | cytosol | 4.2.99.20, 2.2.1.9 | - | -
O-succinylbenzoate-CoA synthase | 2-Succinyl-6-hydroxy-2,4-cyclohexadiene-1-carboxylate → H2O + o-Succinylbenzoate | cytosol | 4.2.1.- | 869693.5.1547.peg | -
o-succinylbenzoate-CoA ligase | ATP + CoA + o-Succinylbenzoate → AMP + Diphosphate + O-Succinylbenzoyl-CoA | cytosol | 6.2.1.26 | 869693.5.1546.peg | -
1,4-dihydroxy-2-naphthoyl-CoA synthase | H+ + O-Succinylbenzoyl-CoA → 1,4-Dihydroxy-2-naphthoyl-CoA + H2O | cytosol | - | ECTW07793_RS13805 | -
1,4-dihydroxy-2-naphthoyl-CoA hydrolase | 1,4-Dihydroxy-2-naphthoyl-CoA + H2O → CoA + 1,4-Dihydroxy-2-naphthoate + H+ | cytosol | - | 869693.5.2044.peg | -
naphthoate synthase | O-Succinylbenzoyl-CoA → CoA + 1,4-Dihydroxy-2-naphthoate | cytosol | 4.1.3.36 | 869693.5.1548.peg | -
isochorismate synthase | chorismate ⇌ Isochorismate | cytosol | 5.4.99.6 | 869693.5.1551.peg | -
2-succinyl-5-enolpyruvyl-6-hydroxy-3-cyclohexene-1-carboxylic-acid synthase | 2-Oxoglutarate + H+ + Isochorismate → 2-Succinyl-5-enolpyruvyl-6-hydroxy-3-cyclohexene-1-carboxylate + CO2 | cytosol | 2.2.1.9 | 869693.5.1550.peg | -
2-succinyl-6-hydroxy-2,4-cyclohexadiene-1-carboxylate synthase | 2-Succinyl-5-enolpyruvyl-6-hydroxy-3-cyclohexene-1-carboxylate → 2-Succinyl-6-hydroxy-2,4-cyclohexadiene-1-carboxylate + Pyruvate | cytosol | 4.2.99.20 | 869693.5.1549.peg | -

Genes: 869693.5.3735_16.peg, 869693.5.339.peg, 869693.5.1313.peg, 869693.5.2642_1.peg, 869693.5.2526.peg, ECTW07793_RS13805, 869693.5.1516_11.peg, 869693.5.2643_4.peg, 869693.5.1551.peg, 869693.5.2044.peg, 869693.5.338.peg, 869693.5.1548.peg, 869693.5.1321_6.peg, 869693.5.1550.peg, 869693.5.1549.peg, 869693.5.1546.peg, 869693.5.1547.peg

Subsystem: Ubiquinone and other terpenoid-quinone biosynthesis